A KEGG organism pathway
Organism: Escherichia coli NA114 (UPEC) (Prokaryotes > Bacteria > Enterobacteria > Escherichia)
Projected from a reference pathway through KEGG orthologs, so not all of it need apply to this organism.

Reactions:
  D-Glucose 1-phosphate => dTDP-glucose. dTTP + D-Glucose 1-phosphate <=> Diphosphate + dTDP-glucose (R02328, EC 2.7.7.24). Catalysed by glucose-1-phosphate thymidylyltransferase: rffH2 (ECNA114_2137), rffH (ECNA114_3927).
  dTDP-glucose => dTDP-4-oxo-6-deoxy-D-glucose. dTDP-glucose <=> dTDP-4-oxo-6-deoxy-D-glucose + H2O (R06513, EC 4.2.1.46). Catalysed by dTDP-glucose 4,6-dehydratase: rffG (ECNA114_2139), rffG1 (ECNA114_3926).

Compounds on the reference map, across all species:
D-Glucose 1-phosphate; dTDP-glucose; dTDP-4-amino-4,6-dideoxy-D-glucose; Acarbose; dTDP-4-oxo-6-deoxy-D-glucose; Validamycin A; 2-epi-5-epi-Valiolone; 2-epi-5-epi-Valiolone 7-phosphate; 5-epi-Valiolone 7-phosphate; 5-epi-Valiolone; 2-Keto-5-epi-valiolone; Valienone; Valienone 7-phosphate; Salbostatin; Cetoniacytone A; Validoxylamine A; alpha-D-Sedoheptulopyranose 7-phosphate; Acarbose 7IV-phosphate; 5-epi-Valiolol 7-phosphate; 1-epi-Valienol 7-phosphate; 1,7-Diphospho-1-epi-valienol; NDP-1-epi-valienol 7-phosphate; dTDP-acarviose-7-phosphate; 1-epi-Valienol 1-phosphate; NDP-1-epi-valienol; Salbostatin 6'-phosphate; Validamine 7-phosphate; Validone 7-phosphate; Validoxylamine A 7'-phosphate; 2-Amino-5-epi-valiolone; 2-Aminovalienone; Cetoniacytone B; Validamycin B; Valienol 1-phosphate; GDP-valienol; Valienol 7-phosphate

The pathway described above: Acarbose and validamycin biosynthesis - Escherichia coli NA114 (UPEC)
KEGG pathway ena00525
Class: Metabolism > Biosynthesis of other secondary metabolites

Related pathways:
  Pentose phosphate pathway; Amino sugar and nucleotide sugar metabolism
